Pathway: 2-Oxocarboxylic acid metabolism - Aliarcobacter cryaerophilus
KEGG pathway acre01210
Organism: Aliarcobacter cryaerophilus (Prokaryotes > Bacteria > Campylobacterota > Aliarcobacter)
Projected from a reference pathway through KEGG orthologs, so not all of it need apply to this organism.
Class: Pathway map

2-Oxocarboxylic acids, also called 2-oxo acids and alpha-keto acids, are the most elementary set of metabolites that includes pyruvate (2-oxopropanoate), 2-oxobutanoate, oxaloacetate (2-oxosuccinate) and 2-oxoglutarate. This diagram illustrates the architecture of chain extension and modification reaction modules for 2-oxocarboxylic acids. The chain extension module RM001 is a tricarboxylic pathway where acetyl-CoA derived carbon is used to extend the chain length by one. The chain modification modules RM002 (including RM032) and RM033, together with a reductive amination step (RC00006 or RC00036), generate basic and branched-chain amino acids, respectively. The modification module RM030 is used in the biosynthesis of glucosinolates, a class of plant secondary metabolites, for conversion to oxime followed by addition of thio-glucose moiety. Furthermore, the chain extension from 2-oxoadipate to 2-oxosuberate is followed by coenzyme B biosynthesis in methonogenic archaea.

## Valine/isoleucine biosynthesis, pyruvate => valine / 2-oxobutanoate => isoleucine (module M00019, complete in this genome)
(1) Pyruvate => (S)-2-Acetolactate. (S)-2-Acetolactate + CO2 <=> 2 Pyruvate (R00226, EC 2.2.1.6). Catalysed by acetolactate synthase I/II/III large subunit: als (ACRYA_0037), ilvI (ACRYA_0984); acetolactate synthase I/III small subunit: ilvH (ACRYA_0983).
(2) (S)-2-Acetolactate <=> 3-Hydroxy-3-methyl-2-oxobutanoic acid (R05071, EC 1.1.1.86). Catalysed by ketol-acid reductoisomerase: ilvC (ACRYA_0199).
(3) 3-Hydroxy-3-methyl-2-oxobutanoic acid => (R)-2,3-Dihydroxy-3-methylbutanoate. (R)-2,3-Dihydroxy-3-methylbutanoate + NADP+ <=> 3-Hydroxy-3-methyl-2-oxobutanoic acid + NADPH + H+ (R04440, EC 1.1.1.86). Catalysed by ketol-acid reductoisomerase: ilvC.
- Alternative to steps 2-3: (S)-2-Acetolactate => (R)-2,3-Dihydroxy-3-methylbutanoate. (R)-2,3-Dihydroxy-3-methylbutanoate + NADP+ <=> (S)-2-Acetolactate + NADPH + H+ (R04439, EC 1.1.1.86). Catalysed by ketol-acid reductoisomerase: ilvC.
(4) (R)-2,3-Dihydroxy-3-methylbutanoate => 3-Methyl-2-oxobutanoic acid. (R)-2,3-Dihydroxy-3-methylbutanoate <=> 3-Methyl-2-oxobutanoic acid + H2O (R04441, EC 4.2.1.9). Catalysed by dihydroxy-acid dehydratase: ilvD (ACRYA_1713).
(5) 3-Methyl-2-oxobutanoic acid <=> L-Valine. L-Valine + 2-Oxoglutarate <=> 3-Methyl-2-oxobutanoic acid + L-Glutamate (R01214, EC 2.6.1.42). Catalysed by branched-chain amino acid aminotransferase: ilvE (ACRYA_1888).
(6) New starting compound: 2-Oxobutanoate => (S)-2-Aceto-2-hydroxybutanoate. Pyruvate + 2-Oxobutanoate <=> (S)-2-Aceto-2-hydroxybutanoate + CO2 (R08648, EC 2.2.1.6). Catalysed by acetolactate synthase I/II/III large subunit: als, ilvI; acetolactate synthase I/III small subunit: ilvH.
(7) (S)-2-Aceto-2-hydroxybutanoate <=> (R)-3-Hydroxy-3-methyl-2-oxopentanoate (R05069, EC 1.1.1.86). Catalysed by ketol-acid reductoisomerase: ilvC.
(8) (R)-3-Hydroxy-3-methyl-2-oxopentanoate => (R)-2,3-Dihydroxy-3-methylpentanoate. (R)-2,3-Dihydroxy-3-methylpentanoate + NADP+ <=> (R)-3-Hydroxy-3-methyl-2-oxopentanoate + NADPH + H+ (R05068, EC 1.1.1.86). Catalysed by ketol-acid reductoisomerase: ilvC.
(9) (R)-2,3-Dihydroxy-3-methylpentanoate => (S)-3-Methyl-2-oxopentanoic acid. (R)-2,3-Dihydroxy-3-methylpentanoate <=> (S)-3-Methyl-2-oxopentanoic acid + H2O (R05070, EC 4.2.1.9). Catalysed by dihydroxy-acid dehydratase: ilvD.
(10) (S)-3-Methyl-2-oxopentanoic acid <=> L-Isoleucine. L-Isoleucine + 2-Oxoglutarate <=> (S)-3-Methyl-2-oxopentanoic acid + L-Glutamate (R02199, EC 2.6.1.42). Catalysed by branched-chain amino acid aminotransferase: ilvE.

## Citrate cycle, first carbon oxidation, oxaloacetate => 2-oxoglutarate (module M00010, complete in this genome)
(1) Oxaloacetate + Acetyl-CoA => Citrate. Citrate + CoA <=> Acetyl-CoA + H2O + Oxaloacetate (R00351, EC 2.3.3.1, 2.3.3.5). Catalysed by citrate synthase: gltA (ACRYA_1658); 2-methylcitrate synthase: prpC (ACRYA_1835).
(2) Citrate => Isocitrate. Citrate <=> cis-Aconitate + H2O (R01325, EC 4.2.1.3). Catalysed by aconitate hydratase 2 / 2-methylisocitrate dehydratase: acnB (ACRYA_1110). Then: Isocitrate <=> cis-Aconitate + H2O (R01900, EC 4.2.1.3). Catalysed by aconitate hydratase 2 / 2-methylisocitrate dehydratase: acnB. Alternatively: Citrate <=> Isocitrate (R01324, EC 4.2.1.3). Catalysed by aconitate hydratase 2 / 2-methylisocitrate dehydratase: acnB.
(3) Isocitrate => 2-Oxoglutarate. Isocitrate + NADP+ <=> Oxalosuccinate + NADPH + H+ (R01899, EC 1.1.1.42). Catalysed by isocitrate dehydrogenase: icd (ACRYA_1028). Then: Oxalosuccinate <=> 2-Oxoglutarate + CO2 (R00268, EC 1.1.1.42). Catalysed by isocitrate dehydrogenase: icd. Alternatively: Isocitrate + NADP+ <=> 2-Oxoglutarate + CO2 + NADPH + H+ (R00267, EC 1.1.1.42). Catalysed by isocitrate dehydrogenase: icd.

## Ornithine biosynthesis, glutamate => ornithine (module M00028, complete in this genome)
(1) L-Glutamate => N-Acetyl-L-glutamate. Acetyl-CoA + L-Glutamate <=> CoA + N-Acetyl-L-glutamate (R00259, EC 2.3.1.1). Catalysed by amino-acid N-acetyltransferase: ACRYA_0712; glutamate N-acetyltransferase / amino-acid N-acetyltransferase: argJ (ACRYA_0553).
(2) N-Acetyl-L-glutamate => N-Acetyl-L-glutamate 5-phosphate. ATP + N-Acetyl-L-glutamate <=> ADP + N-Acetyl-L-glutamate 5-phosphate (R02649, EC 2.7.2.8). Catalysed by acetylglutamate kinase: argB (ACRYA_0243).
(3) N-Acetyl-L-glutamate 5-phosphate => N-Acetyl-L-glutamate 5-semialdehyde. N-Acetyl-L-glutamate 5-semialdehyde + Orthophosphate + NADP+ <=> N-Acetyl-L-glutamate 5-phosphate + NADPH + H+ (R03443, EC 1.2.1.38). Catalysed by N-acetyl-gamma-glutamyl-phosphate reductase: argCII (ACRYA_0902).
(4) N-Acetyl-L-glutamate 5-semialdehyde => N-Acetylornithine. N-Acetylornithine + 2-Oxoglutarate <=> N-Acetyl-L-glutamate 5-semialdehyde + L-Glutamate (R02283, EC 2.6.1.11). Catalysed by acetylornithine/N-succinyldiaminopimelate aminotransferase: argDII (ACRYA_1019), argD (ACRYA_1907).
(5) N-Acetylornithine => L-Ornithine. N-Acetylornithine + L-Glutamate <=> L-Ornithine + N-Acetyl-L-glutamate (R02282, EC 2.3.1.35). Catalysed by glutamate N-acetyltransferase / amino-acid N-acetyltransferase: argJ.

## Leucine biosynthesis, 2-oxoisovalerate => 2-oxoisocaproate (module M00432, complete in this genome)
(1) 3-Methyl-2-oxobutanoic acid + Acetyl-CoA => alpha-Isopropylmalate. alpha-Isopropylmalate + CoA <=> Acetyl-CoA + 3-Methyl-2-oxobutanoic acid + H2O (R01213, EC 2.3.3.13). Catalysed by 2-isopropylmalate synthase: leuA (ACRYA_1513).
(2) alpha-Isopropylmalate => (2R,3S)-3-Isopropylmalate. alpha-Isopropylmalate <=> 2-Isopropylmaleate + H2O (R03968, EC 4.2.1.33). Catalysed by 3-isopropylmalate/(R)-2-methylmalate dehydratase large subunit: leuC (ACRYA_1831); 3-isopropylmalate/(R)-2-methylmalate dehydratase small subunit: leuD (ACRYA_0802). Then: (2R,3S)-3-Isopropylmalate <=> 2-Isopropylmaleate + H2O (R04001, EC 4.2.1.33). Catalysed by 3-isopropylmalate/(R)-2-methylmalate dehydratase large subunit: leuC; 3-isopropylmalate/(R)-2-methylmalate dehydratase small subunit: leuD.
(3) (2R,3S)-3-Isopropylmalate => 4-Methyl-2-oxopentanoate. (2R,3S)-3-Isopropylmalate + NAD+ <=> (2S)-2-Isopropyl-3-oxosuccinate + NADH + H+ (R04426, EC 1.1.1.85). Catalysed by 3-isopropylmalate dehydrogenase: leuB (ACRYA_0803). Then: 4-Methyl-2-oxopentanoate + CO2 <=> (2S)-2-Isopropyl-3-oxosuccinate (R01652). Non-enzymatic.

## Ectoine biosynthesis, aspartate => ectoine (module M00033, complete in this genome)
(1) L-Aspartate => 4-Phospho-L-aspartate. ATP + L-Aspartate <=> ADP + 4-Phospho-L-aspartate (R00480, EC 2.7.2.4). Catalysed by aspartate kinase: lysC (ACRYA_1007).
(2) 4-Phospho-L-aspartate => L-Aspartate 4-semialdehyde. L-Aspartate 4-semialdehyde + Orthophosphate + NADP+ <=> 4-Phospho-L-aspartate + NADPH + H+ (R02291, EC 1.2.1.11). Catalysed by aspartate-semialdehyde dehydrogenase: asd (ACRYA_0556).
(3) L-Aspartate 4-semialdehyde => L-2,4-Diaminobutanoate. L-Glutamate + L-Aspartate 4-semialdehyde <=> 2-Oxoglutarate + L-2,4-Diaminobutanoate (R06977, EC 2.6.1.76). Catalysed by diaminobutyrate-2-oxoglutarate transaminase: ectB (ACRYA_1895).
(4) L-2,4-Diaminobutanoate => N(gamma)-Acetyldiaminobutyrate. L-2,4-Diaminobutanoate + Acetyl-CoA <=> N(gamma)-Acetyldiaminobutyrate + CoA (R06978, EC 2.3.1.178). Catalysed by L-2,4-diaminobutyric acid acetyltransferase: ectA (ACRYA_1894).
(5) N(gamma)-Acetyldiaminobutyrate => Ectoine. N(gamma)-Acetyldiaminobutyrate <=> H2O + Ectoine (R06979, EC 4.2.1.108). Catalysed by L-ectoine synthase: ectC (ACRYA_1896).

## Isoleucine biosynthesis, pyruvate => 2-oxobutanoate (module M00535, partly present)
(1) Pyruvate => (R)-2-Methylmalate. Reaction R07399. No gene is listed for this step.
(2) (R)-2-Methylmalate => 2-Methylmaleate. (R)-2-Methylmalate <=> 2-Methylmaleate + H2O (R03896, EC 4.2.1.35). Catalysed by 3-isopropylmalate/(R)-2-methylmalate dehydratase large subunit: leuC; 3-isopropylmalate/(R)-2-methylmalate dehydratase small subunit: leuD.
(3) 2-Methylmaleate => D-erythro-3-Methylmalate. 2-Methylmaleate + H2O <=> D-erythro-3-Methylmalate (R03898, EC 4.2.1.35). Catalysed by 3-isopropylmalate/(R)-2-methylmalate dehydratase large subunit: leuC; 3-isopropylmalate/(R)-2-methylmalate dehydratase small subunit: leuD.
(4) D-erythro-3-Methylmalate => 2-Oxobutanoate. 2-Oxobutanoate + CO2 + NADH + H+ <=> D-erythro-3-Methylmalate + NAD+ (R00994, EC 1.1.1.85). Catalysed by 3-isopropylmalate dehydrogenase: leuB.

## Further reactions
- Links 2-Oxoglutarate + L-Phenylalanine and L-Glutamate + Phenylpyruvate. L-Phenylalanine + 2-Oxoglutarate <=> Phenylpyruvate + L-Glutamate (R00694, EC 2.6.1.1). Catalysed by aspartate aminotransferase: aspB (ACRYA_0915).
- Links 2-Oxoglutarate + L-Tyrosine and L-Glutamate + 3-(4-Hydroxyphenyl)pyruvate. L-Tyrosine + 2-Oxoglutarate <=> 3-(4-Hydroxyphenyl)pyruvate + L-Glutamate (R00734, EC 2.6.1.1). Catalysed by aspartate aminotransferase: aspB.
- 2-Oxoglutarate => Succinyl-CoA. 2 Reduced ferredoxin + Succinyl-CoA + CO2 + 2 H+ <=> 2 Oxidized ferredoxin + 2-Oxoglutarate + CoA (R01197, EC 1.2.7.11, 1.2.7.3). Catalysed by 2-oxoglutarate/2-oxoacid ferredoxin oxidoreductase subunit alpha: oorA (ACRYA_1073); 2-oxoglutarate/2-oxoacid ferredoxin oxidoreductase subunit beta: oorB (ACRYA_1074); 2-oxoglutarate ferredoxin oxidoreductase subunit delta: oorD (ACRYA_1072); 2-oxoglutarate ferredoxin oxidoreductase subunit gamma: oorC (ACRYA_1075).
- 2-Oxoglutarate => Succinyl-CoA. 2-Oxoglutarate + CoA + NAD+ <=> Succinyl-CoA + CO2 + NADH + H+ (R08549, EC 1.2.1.105). Catalysed by dihydrolipoyl dehydrogenase: lpdA (ACRYA_0724).
- 2-Oxoadipate => Glutaryl-CoA. 2-Oxoadipate + CoA + NAD+ <=> Glutaryl-CoA + CO2 + NADH + H+ (R01933, EC 1.2.1.-). Catalysed by dihydrolipoyl dehydrogenase: lpdA.
- 2-Oxoadipate <=> L-2-Aminoadipate. L-2-Aminoadipate + 2-Oxoglutarate <=> 2-Oxoadipate + L-Glutamate (R01939, EC 2.6.1.39). Catalysed by 2-aminoadipate transaminase: ACRYA_0364.
- Pyruvate => Acetyl-CoA. Pyruvate + CoA + NAD+ <=> Acetyl-CoA + CO2 + NADH + H+ (R00209, EC 1.2.1.104). Catalysed by pyruvate dehydrogenase E1 component: aceE (ACRYA_0726); dihydrolipoyl dehydrogenase: lpdA; pyruvate dehydrogenase E2 component (dihydrolipoyllysine-residue acetyltransferase): aceF (ACRYA_0725).
- Pyruvate => Acetyl-CoA. 2 Reduced ferredoxin + Acetyl-CoA + CO2 + 2 H+ <=> 2 Oxidized ferredoxin + Pyruvate + CoA (R01196, EC 1.2.7.11). Catalysed by 2-oxoglutarate/2-oxoacid ferredoxin oxidoreductase subunit alpha: oorA; 2-oxoglutarate/2-oxoacid ferredoxin oxidoreductase subunit beta: oorB.
- 3-Methyl-2-oxobutanoic acid => 2-Methylpropanoyl-CoA. 3-Methyl-2-oxobutanoic acid + CoA + NAD+ <=> 2-Methylpropanoyl-CoA + CO2 + NADH + H+ (R01210, EC 1.2.1.25). Catalysed by dihydrolipoyl dehydrogenase: lpdA.
- 2-Oxobutanoate <=> (S)-2-Aminobutanoate. (S)-2-Aminobutanoate + 2-Oxoglutarate <=> 2-Oxobutanoate + L-Glutamate (R10991, EC 2.6.1.42). Catalysed by branched-chain amino acid aminotransferase: ilvE.
- (S)-3-Methyl-2-oxopentanoic acid => (S)-2-Methylbutanoyl-CoA. (S)-3-Methyl-2-oxopentanoic acid + CoA + NAD+ <=> (S)-2-Methylbutanoyl-CoA + CO2 + NADH + H+ (R03171, EC 1.2.1.25). Catalysed by dihydrolipoyl dehydrogenase: lpdA.
- Oxaloacetate <=> L-Aspartate. L-Aspartate + 2-Oxoglutarate <=> Oxaloacetate + L-Glutamate (R00355, EC 2.6.1.1). Catalysed by aspartate aminotransferase: aspB.
- alpha-Isopropylmalate => (2R,3S)-3-Isopropylmalate. (2R,3S)-3-Isopropylmalate <=> alpha-Isopropylmalate (R10170, EC 4.2.1.33). Catalysed by 3-isopropylmalate/(R)-2-methylmalate dehydratase large subunit: leuC; 3-isopropylmalate/(R)-2-methylmalate dehydratase small subunit: leuD.
- (2R,3S)-3-Isopropylmalate => 4-Methyl-2-oxopentanoate. (2R,3S)-3-Isopropylmalate + NAD+ <=> 4-Methyl-2-oxopentanoate + CO2 + NADH + H+ (R10052, EC 1.1.1.85). Catalysed by 3-isopropylmalate dehydrogenase: leuB.
- 4-Methyl-2-oxopentanoate <=> L-Leucine. L-Leucine + 2-Oxoglutarate <=> 4-Methyl-2-oxopentanoate + L-Glutamate (R01090, EC 2.6.1.42). Catalysed by branched-chain amino acid aminotransferase: ilvE.
- 4-Methyl-2-oxopentanoate => 3-Methylbutanoyl-CoA. 4-Methyl-2-oxopentanoate + CoA + NAD+ <=> 3-Methylbutanoyl-CoA + CO2 + NADH + H+ (R01651, EC 1.2.1.25). Catalysed by dihydrolipoyl dehydrogenase: lpdA.
- L-Alanine <=> Pyruvate. L-Alanine + Glyoxylate <=> Pyruvate + Glycine (R00369, EC 2.6.1.-). Catalysed by 2-aminoadipate transaminase: ACRYA_0364.
- 2-(2'-Methylthio)ethylmalic acid <=> 3-(2'-Methylthio)ethylmalic acid (R08620, EC 4.2.1.170). Catalysed by 3-isopropylmalate/(R)-2-methylmalate dehydratase large subunit: leuC.
- Links 2-Oxo-5-methylthiopentanoic acid and Homomethionine. 2-Oxo-5-methylthiopentanoic acid + L-Amino acid <=> Homomethionine + 2-Oxo acid (R08622, EC 2.6.1.-). Catalysed by branched-chain amino acid aminotransferase: ilvE.
- 2-(3'-Methylthio)propylmalic acid <=> 3-(3'-Methylthio)propylmalic acid (R08624, EC 4.2.1.170). Catalysed by 3-isopropylmalate/(R)-2-methylmalate dehydratase large subunit: leuC.
- Links 2-Oxo-6-methylthiohexanoic acid and Dihomomethionine. 2-Oxo-6-methylthiohexanoic acid + L-Amino acid <=> Dihomomethionine + 2-Oxo acid (R08626, EC 2.6.1.-). Catalysed by branched-chain amino acid aminotransferase: ilvE.
- 2-(4'-Methylthio)butylmalic acid <=> 3-(4'-Methylthio)butylmalic acid (R08628, EC 4.2.1.170). Catalysed by 3-isopropylmalate/(R)-2-methylmalate dehydratase large subunit: leuC.
- 2-(5'-Methylthio)pentylmalic acid <=> 3-(5'-Methylthio)pentylmalic acid (R08634, EC 4.2.1.170). Catalysed by 3-isopropylmalate/(R)-2-methylmalate dehydratase large subunit: leuC.
- 2-(6'-Methylthio)hexylmalic acid <=> 3-(6'-Methylthio)hexylmalic acid (R08641, EC 4.2.1.170). Catalysed by 3-isopropylmalate/(R)-2-methylmalate dehydratase large subunit: leuC.
- 2-(7'-Methylthio)heptylmalic acid <=> 3-(7'-Methylthio)heptylmalic acid (R08645, EC 4.2.1.170). Catalysed by 3-isopropylmalate/(R)-2-methylmalate dehydratase large subunit: leuC.

## Modules complete in this genome
- Valine/isoleucine biosynthesis, pyruvate => valine / 2-oxobutanoate => isoleucine (M00019)
- Ornithine biosynthesis, glutamate => ornithine (M00028)
- Ectoine biosynthesis, aspartate => ectoine (M00033)
- Citrate cycle, first carbon oxidation, oxaloacetate => 2-oxoglutarate (M00010)
- Leucine biosynthesis, 2-oxoisovalerate => 2-oxoisocaproate (M00432)
- Pyruvate oxidation, pyruvate => acetyl-CoA (M00307)
